Fructose and mannose metabolism in Alloprevotella tannerae ATCC 51259
Subsystem of 626522.3 (emmamglass/bacterialvaginosis_interactions), a genome-scale metabolic model of Alloprevotella tannerae ATCC 51259. It holds 12 reactions and 19 genes.
The model file names no subsystems; reactions are grouped by the subsystem or pathway that their identifiers have in BiGG, VMH, KEGG or MetaCyc, so a group may be only a fragment of its pathway.
Identifiers like bvu:BVU_0046 are KEGG genes, often of other species, which seem to stand in for this genome's matching genes.

1. D-Mannose 6-phosphate 1,6-phosphomutase, EC 5.4.2.8
   D-Mannose1-phosphate <=> D-mannose-6-phosphate  (cytosol)
   Genes: bvu:BVU_0046

2. D-mannose-6-phosphate aldose-ketose-isomerase, EC 5.3.1.8
   D-mannose-6-phosphate <=> 6-O-phosphonato-beta-D-fructofuranose  (cytosol)
   Genes: bfr:BF1656 or bdq:CIK05_07045

3. ATP:D-fructose 6-phosphotransferase, EC 2.7.1.1, 2.7.1.4
   D-Fructose + ATP <=> 6-O-phosphonato-beta-D-fructofuranose + ADP + H+  (cytosol)
   Genes: aok:A3BBH6_15910 or bme:BMEI1779

4. Diphosphate:Beta-D-Fructose-6-Phosphate 1-Phosphotransferase, EC 2.7.1.90
   PPi + 6-O-phosphonato-beta-D-fructofuranose <=> 1,6-di-O-phosphonato-beta-D-fructofuranose + Phosphate + H+  (cytosol)
   Genes: alq:C7Y71_011235

5. L-fucose:NAD+ 1-oxidoreductase, EC 1.1.1.122
   L-Fucose + NAD <=> L-Fucono-1,5-lactone + NADH + H+  (cytosol)
   Genes: sof:NCTC11214_00914

6. Mannose-1-Phosphate Guanylyltransferase, EC 2.7.7.13
   GTP + D-Mannose1-phosphate => PPi + GDP-mannose  (cytosol)
   Genes: alq:C7Y71_008775 or pet:PEIBARAKI_6548 or bdq:CIK05_07045 or pru:PRU_1376 or ful:C4N20_04100

7. GDP-D-mannose 4,6-dehydratase, EC 4.2.1.47
   GDP-mannose => GDP-4-dehydro-D-rhamnose + H2O  (cytosol)
   Genes: hty:BN2458_PEG0800 or bdo:EL88_06245

8. GDP-L-fucose synthase, EC 1.1.1.271
   NADPH + H+ + GDP-4-dehydro-D-rhamnose <=> GDP-L-fucose + NADP  (cytosol)
   Genes: bun:Bun01g_22940

9. D-Allose-6-Phosphate Aldose-Ketose-Isomerase, EC 5.3.1.-
   D-Allose 6-phosphate <=> Allulose 6-phosphate  (cytosol)
   Genes: pcay:FRD00_24375 or poc:NCTC13071_01635

10. beta-D-Fructan fructohydrolase, EC 3.2.1.80
   Levan + H2O <=> D-Fructose  (cytosol)
   Genes: pfus:ADJ77_05765

11. D-Fructose 1-phosphate D-glyceraldehyde-3-phosphate-lyase, EC 4.1.2.13
   D-fructose-1-phosphate <=> D-Glyceraldehyde + Glycerone-phosphate  (cytosol)
   Genes: peo:AS203_01630

12. ATP:6-deoxy-L-galactose 1-phosphotransferase, EC 2.7.1.52
   L-Fucose + ATP <=> L-Fucose 1-phosphate + ADP + H+  (cytosol)
   Genes: sus:Acid_0569